One subsystem of SRR9219986.asm1 (Gibbons-Lab/2021_microbiome_course_data), a genome-scale metabolic model of an organism or community that the file does not name: 9 reactions and 2 genes.
The model file names no subsystems; reactions are grouped by the subsystem or pathway that their identifiers have in BiGG, VMH, KEGG or MetaCyc, so a group may be only a fragment of its pathway.

1. D Amino acid dehydrogenase  val D
   Flavin adenine dinucleotide oxidized + H2O + D Valine + 2 H+ => 3-Methyl-2-oxobutanoate + Flavin adenine dinucleotide reduced + Ammonium  (cytosol)
   Genes: k141_16_7

2. D Amino acid dehydrogenase  arg D
   D-Arginine + Flavin adenine dinucleotide oxidized + H2O => 2-Oxoarginine + Flavin adenine dinucleotide reduced + Ammonium  (cytosol)
   Genes: k141_16_7

3. D Amino acid dehydrogenase  orn D
   Flavin adenine dinucleotide oxidized + H2O + D-Ornithine => 5-Amino-2-oxopentanoate + Flavin adenine dinucleotide reduced + Ammonium  (cytosol)
   Genes: k141_16_7

4. D Amino acid dehydrogenase  pro D
   Flavin adenine dinucleotide oxidized + D-Proline => 1-Pyrroline-2-carboxylate + Flavin adenine dinucleotide reduced  (cytosol)
   Genes: k141_16_7

5. Delta1 piperideine 2 carboxylate reductase
   1-Pyrroline-2-carboxylate + 2 H+ + Nicotinamide adenine dinucleotide phosphate - reduced => Nicotinamide adenine dinucleotide phosphate + L-Proline  (cytosol)

6. D Amino acid dehydrogenase  ser D
   Flavin adenine dinucleotide oxidized + H2O + D-Serine => Flavin adenine dinucleotide reduced + Hydroxypyruvate + Ammonium  (cytosol)
   Genes: k141_16_7

7. Cysteine racemase
   L-Cysteine <=> D-Cysteine  (cytosol)
   Genes: k141_99_29

8. Methionine racemase
   L-Methionine <=> D-Methionine  (cytosol)
   Genes: k141_99_29

9. D Amino acid dehydrogenase  D met
   Flavin adenine dinucleotide oxidized + H2O + D-Methionine => 2-keto-4-methylthiobutyrate + Flavin adenine dinucleotide reduced + Ammonium  (cytosol)
   Genes: k141_16_7

Genes: k141_16_7, k141_99_29

Subsystem: Alternate Carbon and Nitrogen source, D Amino acids Metabolism